One subsystem of Lactobacillus reuteri strain KLR2008 (Tjmoutinho/Lactobacillus), a genome-scale metabolic model of Limosilactobacillus reuteri: 7 reactions and 7 genes.
The model file names no subsystems; reactions are grouped by the subsystem or pathway that their identifiers have in BiGG, VMH, KEGG or MetaCyc, so a group may be only a fragment of its pathway.

- NAD + Sorbitol <=> NADH + H+ + D-Fructose in the cytosol. D-Glucitol:NAD+ 2-oxidoreductase (EC 1.1.1.124, 1.1.1.138, 1.1.1.14), encoded by 1598_._305_._peg_._1215.
- ATP + D-Fructose <=> ADP + H+ + D-fructose-1-phosphate in the cytosol. ATP:D-fructose 1-phosphotransferase (EC 2.7.1.3), encoded by 1598_._305_._peg_._553.
- ATP + D-fructose-1-phosphate <=> ADP + H+ + D-fructose-1,6-bisphosphate in the cytosol. ATP:D-fructose-1-phosphate 6-phosphotransferase (EC 2.7.1.56), encoded by 1598_._305_._peg_._684.
- D-fructose-1-phosphate <=> Glycerone-phosphate + D-Glyceraldehyde in the cytosol. D-Fructose 1-phosphate D-glyceraldehyde-3-phosphate-lyase (EC 4.1.2.13), encoded by 1598_._305_._peg_._1878.
- L-Rhamnulose 1-phosphate <=> Glycerone-phosphate + L-Lactaldehyde in the cytosol. L-Rhamnulose-1-phosphate lactaldehyde-lyase (EC 4.1.2.19), encoded by 1598_._305_._peg_._1972.
- ATP + D-Glyceraldehyde <=> ADP + H+ + Glyceraldehyde3-phosphate in the cytosol. ATP:D-glyceraldehyde 3-phosphotransferase (EC 2.7.1.28), encoded by 1598_._305_._peg_._1919.
- D-mannose-6-phosphate <=> D-Mannose1-phosphate in the cytosol. D-Mannose 6-phosphate 1,6-phosphomutase (EC 5.4.2.8), encoded by 1598_._305_._peg_._1859.

Subsystem: Fructose and mannose metabolism